1797112.0 (lanl/friendlyNets), a genome-scale metabolic model of Olsenella sp. kh2p3: subsystems with one or two reactions
The model file names no subsystems; reactions are grouped by the subsystem or pathway that their identifiers have in BiGG, VMH, KEGG or MetaCyc, so a group may be only a fragment of its pathway.

Benzoate degradation
- NADP + (S)-3-Hydroxybutyryl-CoA <-> NADPH + Acetoacetyl-CoA + H+ in the cytosol. (S)-3-Hydroxybutanoyl-CoA:NADP+ oxidoreductase (EC 1.1.1.157), encoded by MCR5392620.1.

S-adenosyl-L-methionine cycle I
- S-Ribosylhomocysteine -> Homocysteine + 4-5-dihydroxy-2-3-pentanedione in the cytosol. S-ribosylhomocysteine lyase (EC 4.4.1.21), encoded by MCR5393525.1.

superpathway of (Kdo)2-lipid A biosynthesis
- D-Arabinose5-phosphate <-> D-Ribulose5-phosphate in the cytosol. D-arabinose-5-phosphate aldose-ketose-isomerase (EC 5.3.1.13), encoded by MCR5391899.1.

(aminomethyl)phosphonate degradation
- H2O + PPi -> 2 Phosphate + H+ in the cytosol. diphosphate phosphohydrolase (EC 3.6.1.1), encoded by MCR5393267.1.

Taurine and hypotaurine metabolism
- ATP + Acetate <-> Acetylphosphate + ADP in the cytosol. ATP:acetate phosphotransferase (EC 2.7.2.1, 2.7.2.15), encoded by MCR5392597.1.
- Phosphate + Acetyl-CoA <-> CoA + Acetylphosphate in the cytosol. acetyl-CoA:phosphate acetyltransferase (EC 2.3.1.8), encoded by MCR5391929.1 or MCR5392594.1 or MCR5391923.1.

Fatty Acid Degradation
- NAD + (S)-3-Hydroxybutyryl-CoA <-> NADH + H+ + Acetoacetyl-CoA in the cytosol. (S)-3-Hydroxybutanoyl-CoA:NAD+ oxidoreductase (EC 1.1.1.211, 1.1.1.35), encoded by MCR5392620.1 or MCR5393275.1.

L-lysine biosynthesis I
- L-Aspartate4-semialdehyde + Pyruvate -> Dihydrodipicolinate + 2 H2O + H+ in the cytosol. L-Aspartate-4-semialdehyde hydro-lyase (adding pyruvate and cyclizing) (EC 4.2.1.52), encoded by MCR5392724.1.

glycerol degradation I
- Glycerol [cytosol] <-> Glycerol [extracellular space]. glycerol transport in/out via diffusion reversible, encoded by MCR5393642.1.

superpathway of phospholipid biosynthesis I (bacteria)
- Glycerol-3-phosphate + strcoa -> CoA + 1-octadecanoyl-sn-glycerol 3-phosphate in the cytosol. acyl-CoA:sn-glycerol-3-phosphate 1-O-acyltransferase (EC 2.3.1.15), encoded by MCR5392071.1.

Riboflavin metabolism
- Riboflavin + ATP -> FMN + ADP + H+ in the cytosol. ATP:riboflavin 5'-phosphotransferase (EC 2.7.1.26), encoded by MCR5391981.1.
- ATP + FMN -> FAD + PPi in the cytosol. ATP:FMN adenylyltransferase (EC 2.7.7.2), encoded by MCR5391981.1.

Nitrogen metabolism
- H2O + NAD + NH3 <-> Hydroxylamine + NADH + 2 H+ in the cytosol. ammonia:NAD+ oxidoreductase (EC 1.7.1.10, 1.7.99.1), encoded by MCR5392651.1.
- Carbamate + 2 H+ -> CO2 + NH3 in the cytosol. carbamate hydro-lyase (EC 3.5.1.110, 4.2.1.104), no gene assigned.

Aminoacyl-tRNA biosynthesis
- tRNA(Pro) + ATP + L-Proline -> L-Prolyl-tRNA(Pro) + PPi + AMP + 2 H+ in the cytosol. L-Proline:tRNA(Pro) ligase (AMP-forming) (EC 6.1.1.15), encoded by MCR5391756.1.

rubber biosynthesis
- Isopentenyldiphosphate + Farnesyldiphosphate -> trans,trans,cis-Geranylgeranyl diphosphate + PPi + H+ in the cytosol. Farnesyl diphosphate:Isopentenyl diphosphate farnesyl cistransferase (EC 2.5.1.-), encoded by MCR5392843.1 or MCR5391761.1.

glycerol degradation V
- Phosphoenolpyruvate + Glycerone <-> Pyruvate + Glycerone-phosphate in the cytosol. Phosphoenolpyruvate:glycerone phosphotransferase (EC 2.7.1.121), encoded by MCR5393560.1.

Glutathione metabolism
- H2O + Cys-Gly <-> Glycine + L-Cysteine in the cytosol. L-cysteinylglycine dipeptidase (EC 3.4.11.1, 3.4.11.2, 3.4.11.23), encoded by MCR5391841.1 or MCR5392239.1 or MCR5393753.1 or MCR5393468.1.
- 2 GSH + H2O2 -> Oxidized glutathione + 2 H2O in the cytosol. Glutathione:hydrogen-peroxide oxidoreductase (EC 1.11.1.9), encoded by MCR5392543.1.

ATP biosynthesis
- ADP [cytosol] + Phosphate [cytosol] + 4 H+ [extracellular space] <-> H2O [cytosol] + ATP [cytosol] + 3 H+ [cytosol]. F(1)-ATPase (EC 3.6.3.14, 7.1.2.2), encoded by (MCR5392915.1 and MCR5392907.1 and MCR5392906.1 and MCR5392908.1 and (MCR5392914.1 or MCR5392905.1)) or MCR5392918.1 or MCR5392917.1.
- ADP [cytosol] + Phosphate [cytosol] + 4 H+ [extracellular space] -> H2O [cytosol] + ATP [cytosol] + 3 H+ [cytosol]. coupling factors (F0, F1 and CF1) (EC 3.6.3.14, 7.1.2.2), no gene assigned.

D-Alanine metabolism
- L-Alanine <-> D-Alanine in the cytosol. alanine racemase (EC 5.1.1.1), encoded by MCR5391878.1.
- ATP + 2 D-Alanine -> ADP + Phosphate + H+ + Ala-Ala in the cytosol. D-AlanineD-Alanine ligase (ADP-forming) (EC 6.3.2.4), encoded by MCR5393151.1.

Thiamine metabolism
- Thiamin + ATP -> TPP + AMP + H+ in the cytosol. ATP:thiamine diphosphotransferase (EC 2.7.6.2), encoded by MCR5392336.1.
- Pyruvate + H+ + Glyceraldehyde3-phosphate -> CO2 + 1-deoxy-D-xylulose5-phosphate in the cytosol. 1-Deoxy-D-xylulose-5-phosphate pyruvate-lyase (carboxylating) (EC 2.2.1.7), no gene assigned.

superpathway of methylglyoxal degradation
- D-Lactate + Ubiquinone-8 -> Pyruvate + Ubiquinol-8 in the cytosol. D-lactate dehydrogenase (EC 1.1.-.-, 1.1.2.4, 1.1.5.-), encoded by MCR5392015.1 or MCR5392747.1.

enterobacterial common antigen biosynthesis
- UDP-N-acetylglucosamine + Undecaprenylphosphate <-> Undecaprenyl diphospho N-acetyl-glucosamine + UMP in the cytosol. UDP-N-acetyl-D-glucosamine:undecaprenyl-phosphate N-acetyl-D-glucosamine phosphotransferase (EC 2.7.8.33), encoded by MCR5392875.1.

Fatty acid elongation
- (S)-Hydroxyhexanoyl-CoA + NAD <-> 3-Oxohexanoyl-CoA + NADH + H+ in the cytosol. (S)-Hydroxyhexanoyl-CoA:NAD+ oxidoreductase (EC 1.1.1.211, 1.1.1.35), encoded by MCR5392620.1 or MCR5393275.1.

Selenocompound metabolism
- Selenide + H2O + ATP -> Selenophosphate + Phosphate + AMP + 2 H+ in the cytosol. ATP:selenide, water phosphotransferase (EC 2.7.9.3), encoded by MCR5392141.1.

long-chain fatty acid activation
- ATP + CoA + ocdca -> PPi + AMP + H+ + strcoa in the cytosol. acyl-coenzyme A ligase (EC 6.2.1.3), encoded by MCR5392496.1 or MCR5393219.1.
- ATP + CoA + Myristic acid -> PPi + AMP + H+ + Myristoyl-CoA in the cytosol. acyl-coenzyme A ligase (EC 6.2.1.3), encoded by MCR5392496.1 or MCR5393219.1.

beta-Alanine metabolism
- beta-Alanine + NADH + 2 H+ <-> 3-Aminopropanal + H2O + NAD in the cytosol. 3-aminopropanal:NAD+ oxidoreductase (EC 1.2.1.-, 1.2.1.19, 1.2.1.3), encoded by MCR5393522.1.

superpathway of histidine, purine, and pyrimidine biosynthesis
- S-Dihydroorotate + Ubiquinone-8 -> Orotate + Ubiquinol-8 in the cytosol. (S)-dihydroorotate:quinone oxidoreductase (EC 1.3.3.1, 1.3.5.2), encoded by MCR5392289.1.

Lipopolysaccharide biosynthesis
- HMA + UDP-N-acetylglucosamine + H+ -> UDP-3-O-(beta-hydroxymyristoyl)-N-acetylglucosamine + ACP in the cytosol. (R)-3-Hydroxytetradecanoly-[acyl-carrier-protein]:UDP-N-acetyl-glucosamine 3-O-(3-hydroxytetradecanoyl)transferase (EC 2.3.1.129), encoded by MCR5392317.1.

9-decynoate biosynthesis
- Decanoate + ATP + ACP -> Decanoyl-ACP + PPi + AMP + H+ in the cytosol. acyl-[acyl-carrier-protein] synthetase  (n-C10:0) (EC 6.2.1.20), encoded by MCR5392317.1.

sedoheptulose bisphosphate bypass
- ATP + Sedoheptulose7-phosphate -> ADP + H+ + Sedoheptulose 1,7-bisphosphate in the cytosol. ATP:Sedoheptulose 7-phosphate 1-phosphotransferase (EC 2.7.1.11), encoded by MCR5392739.1.

methylerythritol phosphate pathway I
- Oxidized-flavodoxins + H2O + 1-Hydroxy-2-methyl-2-butenyl 4-diphosphate <-> Reduced-flavodoxins + 2 H+ + 2-C-methyl-D-erythritol2-4-cyclodiphosphate in the cytosol. rxn43581_c0 (EC 1.17.7.3), encoded by MCR5391757.1.

glycogen degradation I
- Phosphate + Maltotetraose -> Glucose-1-phosphate + Amylotriose in the cytosol. maltodextrin phosphorylase (EC 2.4.1.1), encoded by MCR5392975.1 or MCR5392202.1.

Lysine degradation
- 2-Oxo-6-aminocaproate -> delta1-Piperideine-2-carboxylate + H2O + H+ in the cytosol. 6-Amino-2-oxohexanoate cyclation, no gene assigned.

Tryptophan metabolism
- 2-Amino-3-carboxymuconate semialdehyde -> H2O + Quinolinate in the cytosol. rxn02989, no gene assigned.

L-lysine degradation VII
- H2O2 + 2-Oxo-6-aminocaproate -> 5-Aminopentanoate + H2O + CO2 in the cytosol. RXN-8243, no gene assigned.

poly(ribitol phosphate) wall teichoic acid biosynthesis I (B. subtilis)
- UDP-N-acetyl-D-mannosamine + Undecaprenyl diphospho N-acetyl-glucosamine -> N-Acetyl-beta-D-mannosaminyl-1,4-N-acetyl-D- glucosaminyldiphosphoundecaprenol + UDP in the cytosol. UDP-N-acetyl-D-mannosamine:N-acetyl-beta-D-glucosaminyldiphosphoundecaprenol beta-1,4-N-acetylmannosaminyltransferase (EC 2.4.1.187), no gene assigned.

Biotin metabolism
- 8-Amino-7-oxononanoate + S-Adenosyl-L-methionine -> 7-8-Diaminononanoate + S-Adenosyl-4-methylthio-2-oxobutanoate in the cytosol. S-Adenosyl-L-methionine:8-amino-7-oxononanoate aminotransferase (EC 2.6.1.62), no gene assigned.
- ATP + CO2 + 7-8-Diaminononanoate -> ADP + Phosphate + 3 H+ + Dethiobiotin in the cytosol. 7,8-Diaminononanoate:carbon-dioxide cyclo-ligase (EC 6.3.3.3), no gene assigned.

trehalose biosynthesis I
- UDP + Trehalose 6-phosphate -> UDP-glucose + D-glucose-6-phosphate in the cytosol. UDPglucose:D-glucose-6-phosphate 1-alpha-D-glucosyltransferase (EC 2.4.1.15), no gene assigned.

biotin biosynthesis I
- Enoylglutaryl-ACP-methyl-esters + NADPH + H+ -> Glutaryl-ACP-methyl-esters + NADP in the cytosol. RXN-11478 (EC 1.3.1.10), no gene assigned.
- NAD + Glutaryl-ACP-methyl-esters -> NADH + H+ + Enoylglutaryl-ACP-methyl-esters in the cytosol. rxn46124_c0, no gene assigned.

L-methionine biosynthesis I
- Dehydroalanine -> 2-iminiopropanoate in the cytosol. rxn41492_c0, no gene assigned.
- H2O + 2-iminiopropanoate -> NH3 + Pyruvate in the cytosol. rxn44493_c0, no gene assigned.

L-cysteine degradation II
- L-Cysteine -> H+ + H2S + Dehydroalanine in the cytosol. rxn47875_c0, no gene assigned.

sulfide oxidation III (persulfide dioxygenase)
- S-Sulfanylglutathione + O2 -> (2S)-2-azaniumyl-5-{[(2R)-1-[(carboxylatomethyl)amino]-1-oxo-3-(sulfinatosulfanyl)propan-2-yl]amino}-5-oxopentanoate + H+ in the cytosol. S-sulfanylglutathione:oxygen oxidoreductase, no gene assigned.
- H2O + (2S)-2-azaniumyl-5-{[(2R)-1-[(carboxylatomethyl)amino]-1-oxo-3-(sulfinatosulfanyl)propan-2-yl]amino}-5-oxopentanoate -> GSH + Sulfite in the cytosol. rxn41401_c0, no gene assigned.

sulfur oxidation II (Fe+3-dependent)
- GSH + S -> S-Sulfanylglutathione in the cytosol. R08677 (EC 1.13.11.18), no gene assigned.

2-aminoethylphosphonate degradation III
- O2 + 2-Oxoglutarate + Ciliatine -> 1-Hydroxy-2-aminoethylphosphonate + CO2 + Succinate in the cytosol. (2-aminoethyl)phosphonate,2-oxoglutarate:oxygen oxidoreductase (1-hydroxylating) (EC 1.14.11.46), no gene assigned.
- O2 + 1-Hydroxy-2-aminoethylphosphonate -> Phosphate + Glycine + 2 H+ in the cytosol. 2-amino-1-hydroxyethylphosphonate:oxygen 1-oxidoreductase (glycine-forming) (EC 1.13.11.78), no gene assigned.